SRR9274703.asm1 (Gibbons-Lab/2021_microbiome_course_data): Inorganic Ion Transport and Metabolism
Organism: an organism or community that the file does not name
64 reactions and 51 genes.
The model file names no subsystems; reactions are grouped by the subsystem or pathway that their identifiers have in BiGG, VMH, KEGG or MetaCyc, so a group may be only a fragment of its pathway.

- Calcium [cytosol] + Sodium [periplasm] <-> Calcium [periplasm] + Sodium [cytosol]. Calcium / sodium antiporter (1:1), encoded by k141_108_35. Rhea 29255, 29256; MetaNetX MNXR96460.
- 2 Chloride [cytosol] + H+ [periplasm] -> 2 Chloride [periplasm] + H+ [cytosol]. Chloride transport out via proton antiport (2:1) (periplasm), encoded by k141_147_85 or k141_152_42. Rhea 29567, 29568; MetaNetX MNXR96796.
- ATP [cytosol] + Copper [cytosol] + H2O [cytosol] -> ADP [cytosol] + Copper [periplasm] + H+ [cytosol] + Phosphate [cytosol]. Copper (Cu+2) ABC transporter (periplasm) (EC 3.6.3.4), encoded by k141_128_83 or k141_147_189. Rhea 10376, 10377; MetaNetX MNXR96950.
- 2-3-dihydroxybenzoylserine trimer-Fe-III [extracellular space] + H+ [periplasm] -> 2-3-dihydroxybenzoylserine trimer-Fe-III [periplasm] + H+ [cytosol]. 23dhbsz3  Fe III import, encoded by k141_130_26. MetaNetX MNXR97373.
- ATP [cytosol] + 2-3-dihydroxybenzoylserine trimer-Fe-III [periplasm] + H2O [cytosol] -> ADP [cytosol] + 2-3-dihydroxybenzoylserine trimer-Fe-III [cytosol] + H+ [cytosol] + Phosphate [cytosol]. 23dhbsz3 Fe III transport via ABC system periplasm, encoded by k141_130_16 and k141_147_92. MetaNetX MNXR97371.
- 2 2-3-dihydroxybenzoylserine trimer-Fe-III + NADPH -> 2 2-3-dihydroxybenzoylserine trimer + 2 Fe2+ + 3 H+ + NADP+ in the cytosol. Fe(III)-(2,3-dihydroxybenzoylserine)3 reductase via NADPH, no gene assigned.
- 2-3-dihydroxybenzoylserine trimer + H2O -> 2-3-dihydroxybenzoylserine dimer + 2,3-dihydroxybenzoylserine + H+ in the cytosol. 23DHBS polymer hydrolase, no gene assigned. MetaNetX MNXR97376.
- 2-3-dihydroxybenzoylserine dimer + H2O -> 2 2,3-dihydroxybenzoylserine + H+ in the cytosol. 23DHBS polymer hydrolase, no gene assigned. MetaNetX MNXR97375.
- Fe2+ [cytosol] + H+ [periplasm] -> Fe2+ [periplasm] + H+ [cytosol]. Iron (Fe+2) transport out via proton antiport (periplasm), encoded by k141_108_58. Rhea 29439, 29440; MetaNetX MNXR99506.
- ATP [cytosol] + Fe2+ [periplasm] + H2O [cytosol] -> ADP [cytosol] + Fe2+ [cytosol] + H+ [cytosol] + Phosphate [cytosol]. Iron (II) transport via ABC system (periplasm), encoded by k141_128_58 or k141_72_9. MetaNetX MNXR99504.
- 4 Fe2+ + 4 H+ + O2 -> 4 Iron (Fe3+) + 2 H2O in the cytosol. Ferroxidase (EC 1.16.3.1), encoded by k141_42_56. Rhea 11148, 11149; KEGG R00078; MetaNetX MNXR99561.
- Fe2+ [periplasm] + H+ [periplasm] -> Fe2+ [cytosol] + H+ [cytosol]. Iron (II) transport in via proton symport (periplasm), encoded by k141_25_1. Rhea 29579, 29580; MetaNetX MNXR99501.
- 4 Fe2+ + 4 H+ + O2 -> 4 Iron (Fe3+) + 2 H2O in the periplasm. Ferroxidase (EC 1.16.3.1), no gene assigned. Rhea 11148, 11149; KEGG R00078; MetaNetX MNXR99561.
- ATP [cytosol] + Iron (Fe3+) [periplasm] + H2O [cytosol] -> ADP [cytosol] + Iron (Fe3+) [cytosol] + H+ [cytosol] + Phosphate [cytosol]. Iron (III) transport via ABC system (periplasm to cytoplasm) (EC 3.6.3.30), encoded by k141_62_130. Rhea 12332, 12333; MetaNetX MNXR99525.
- ATP [cytosol] + Fe(III)dicitrate [periplasm] + H2O [cytosol] -> ADP [cytosol] + 2 Citrate [cytosol] + Iron (Fe3+) [cytosol] + H+ [cytosol] + Phosphate [cytosol]. Iron transport from ferric-dicitrate via ABC system (periplasm), encoded by (k141_130_50 and k141_60_9) or (k141_130_51 and k141_147_92) or (k141_130_15 and k141_130_16 and k141_130_50). MetaNetX MNXR99508.
- ATP [cytosol] + Fe-enterobactin [periplasm] + H2O [cytosol] -> ADP [cytosol] + Fe-enterobactin [cytosol] + H+ [cytosol] + Phosphate [cytosol]. Fe-enterobactin transport via ABC system (periplasm) (EC 3.6.3.34), encoded by (k141_130_16 and k141_147_92) or (k141_130_16 and k141_130_50 and k141_147_92). MetaNetX MNXR99546.
- 2 Fe-enterobactin + NADPH -> 2 Enterochelin + 2 Fe2+ + H+ + NADP+ in the cytosol. Fe-enterobactin reduction via nadph, no gene assigned.
- Enterochelin [periplasm] + H+ [periplasm] -> Enterochelin [extracellular space] + H+ [cytosol]. Enterochelin transport (secretion periplasm), no gene assigned. MetaNetX MNXR99548.
- Hydrogen sulfide + 2 O2 -> 2 H+ + Sulfate in the cytosol. Hydrogen sulfide oxidation, spontaneous (no gene). MetaNetX MNXR100493.
- ATP [cytosol] + H2O [cytosol] + Mercury charged 2 [cytosol] -> ADP [cytosol] + H+ [cytosol] + Mercury charged 2 [periplasm] + Phosphate [cytosol]. Mercury (Hg+2) ABC transporter (periplasm), encoded by k141_147_189. MetaNetX MNXR100623.
- H+ [periplasm] + Mercury charged 2 [cytosol] -> H+ [cytosol] + Mercury charged 2 [periplasm]. Mercury (Hg+2) transport out via proton antiport (periplasm), encoded by k141_108_58. MetaNetX MNXR100624.
- Magnesium [periplasm] -> Magnesium [cytosol]. Magnesium (+2) transport in via diffusion, encoded by k141_155_5. Rhea 29827, 29828; MetaNetX MNXR101507.
- ATP [cytosol] + H2O [cytosol] + Magnesium [periplasm] -> ADP [cytosol] + H+ [cytosol] + Magnesium [cytosol] + Phosphate [cytosol]. Magnesium (Mg+2) ABC transporter (ubtake, periplasm) (EC 3.6.3.2), encoded by k141_143_12 or (k141_155_5 and k141_76_210). Rhea 10260, 10261; MetaNetX MNXR101505.
- 2 H+ [periplasm] + Sodium [cytosol] -> 2 H+ [cytosol] + Sodium [periplasm]. Sodium proton antiporter (H:NA is 2) (periplasm), encoded by k141_146_31. Rhea 29251, 29252; MetaNetX MNXR101915.
- H+ [periplasm] + Sodium [cytosol] -> H+ [cytosol] + Sodium [periplasm]. Sodium transport out via proton antiport (cytoplasm to periplasm), encoded by k141_46_21 or k141_56_123 or k141_76_170. Rhea 29419, 29420; MetaNetX MNXR101803.
- Ammonium [periplasm] <-> Ammonium [cytosol]. Ammonia reversible transport (periplasm), encoded by k141_62_27 (can also be spontaneous). Rhea 28747, 28748; MetaNetX MNXR101950.
- O2 [periplasm] <-> O2 [cytosol]. O2 transport via diffusion (periplasm), spontaneous (no gene). MetaNetX MNXR102090.
- H+ [periplasm] + Phosphate [periplasm] -> H+ [cytosol] + Phosphate [cytosol]. Phosphate reversible transport via symport (periplasm), encoded by k141_37_52. Rhea 29939, 29940; MetaNetX MNXR102872.
- Phosphate [cytosol] -> Phosphate [periplasm]. Phosphate export via facillated diffusion (periplasm), encoded by k141_143_15.
- ATP [cytosol] + H2O [cytosol] + Phosphate [periplasm] -> ADP [cytosol] + H+ [cytosol] + 2 Phosphate [cytosol]. Phosphate transport via ABC system (uptake, periplasm) (EC 3.6.3.27), encoded by k141_110_50 and k141_110_51 and k141_110_52. Rhea 24440, 24441; MetaNetX MNXR102870.
- H+ [periplasm] + Salmochelin-S2-Fe-III [extracellular space] -> H+ [cytosol] + Salmochelin-S2-Fe-III [periplasm]. Salmochelin s2 Fe III import, encoded by k141_135_26. MetaNetX MNXR104249.
- ATP [cytosol] + H2O [cytosol] + Salmochelin-S2-Fe-III [periplasm] -> ADP [cytosol] + H+ [cytosol] + Phosphate [cytosol] + Salmochelin-S2-Fe-III [cytosol]. Salmochelin s2 Fe III transport via ABC system periplasm, encoded by (k141_130_16 and k141_147_92) or (k141_130_16 and k141_130_50 and k141_147_92). MetaNetX MNXR104247.
- Reduced FMN + 2 Salmochelin-S2-Fe-III -> 2 Fe2+ + FMN C17H19N4O9P + 4 H+ + 2 Salmochelin-S2 in the cytosol. Salmochelin s2 Fe III reduction and offloading, no gene assigned. MetaNetX MNXR104245.
- H2O + Salmochelin-S2 -> Salmochelin-S1 + Salmochelin-SX in the cytosol. Salmochelin s2 hydrolase, no gene assigned. MetaNetX MNXR104250.
- H2O + Salmochelin-S1 -> 2,3-dihydroxybenzoylserine + Salmochelin-SX + H+ in the cytosol. Salmochelin s1 hydrolase, no gene assigned. MetaNetX MNXR104243.
- ATP [cytosol] + H2O [cytosol] + Salmochelin-S4-Fe-III [periplasm] -> ADP [cytosol] + H+ [cytosol] + Phosphate [cytosol] + Salmochelin-S4-Fe-III [cytosol]. Salmochelin S4 Fe III transport via ABC system periplasm, encoded by (k141_130_16 and k141_147_92) or (k141_130_16 and k141_130_50 and k141_147_92). MetaNetX MNXR104256.
- Reduced FMN + 2 Salmochelin-S4-Fe-III -> 2 Fe2+ + FMN C17H19N4O9P + 4 H+ + 2 Salmochelin-S4 in the cytosol. Salmochelin S4 Fe III reduction Fe III unloading, no gene assigned. MetaNetX MNXR104254.
- H+ [periplasm] + Salmochelin-S4 [periplasm] -> H+ [cytosol] + Salmochelin-S4 [extracellular space]. Salmochelin S4 transport secretion periplasm, no gene assigned. MetaNetX MNXR104261.
- Selenite [extracellular space] <-> Selenite [cytosol]. Selenite transport via diffusion, cytosol, no gene assigned. Rhea 34891, 34892; MetaNetX MNXR104325.
- ATP [cytosol] + H2O [cytosol] + Selenate [periplasm] -> ADP [cytosol] + H+ [cytosol] + Phosphate [cytosol] + Selenate [cytosol]. Selenatenate transport via ABC system (periplasm), encoded by k141_109_19 or k141_27_26 or k141_85_20.
- Selenate [extracellular space] <-> Selenate [cytosol]. SELt, no gene assigned.
- 2 H+ [periplasm] + Selenate [periplasm] -> 2 H+ [cytosol] + Selenate [cytosol]. Selenate transport via proton symport (periplasm), encoded by k141_85_20. MetaNetX MNXR104328.
- ATP [cytosol] + H2O [cytosol] + Selenite [periplasm] -> ADP [cytosol] + H+ [cytosol] + Phosphate [cytosol] + Selenite [cytosol]. Selenite ABC transporter (periplasm), encoded by k141_85_20.
- H+ [periplasm] + Selenite [periplasm] -> H+ [cytosol] + Selenite [cytosol]. Selenite transport via proton symport (periplasm), encoded by k141_85_20. MetaNetX MNXR104445.
- H+ [periplasm] + Sulfate [periplasm] -> H+ [cytosol] + Sulfate [cytosol]. Sulfate transport in via proton symport (periplasm to cytoplasm), encoded by k141_60_67. Rhea 28574, 28575; MetaNetX MNXR104466.
- ATP [cytosol] + H2O [cytosol] + Sulfate [periplasm] -> ADP [cytosol] + H+ [cytosol] + Phosphate [cytosol] + Sulfate [cytosol]. Sulfate transport via ABC system (periplasm) (EC 3.6.3.25), encoded by k141_109_19 or k141_110_51 or k141_37_85 or k141_85_20. Rhea 10192, 10193; MetaNetX MNXR104655.
- ATP [cytosol] + H2O [cytosol] + Thiosulfate [periplasm] -> ADP [cytosol] + H+ [cytosol] + Phosphate [cytosol] + Thiosulfate [cytosol]. Thiosulfate transport via ABC system (periplasm) (EC 3.6.3.25), encoded by k141_109_19 or k141_85_20. Rhea 29871, 29872; MetaNetX MNXR104964.
- ATP [cytosol] + Cadmium [cytosol] + H2O [cytosol] -> ADP [cytosol] + Cadmium [periplasm] + H+ [cytosol] + Phosphate [cytosol]. Cadmium (Cd+2) ABC transporter (periplasm) (EC 3.6.3.3, 3.6.3.46), encoded by k141_147_189. Rhea 12132, 12133; MetaNetX MNXR96495.
- Cadmium [periplasm] -> Cadmium [cytosol]. Cadmium (+2) transport in via permease (no H+), no gene assigned. Rhea 28707, 28708; MetaNetX MNXR96499.
- Cadmium [cytosol] + H+ [periplasm] -> Cadmium [periplasm] + H+ [cytosol]. Cadmium (Cd+2) transport out via proton antiport (periplasm), encoded by k141_108_58. Rhea 28739, 28740; MetaNetX MNXR96497.
- ATP [cytosol] + Co2+ [cytosol] + H2O [cytosol] -> ADP [cytosol] + Co2+ [periplasm] + H+ [cytosol] + Phosphate [cytosol]. Cobalt (Co+2) ABC transporter (periplasm), encoded by k141_147_189 or k141_62_130. Rhea 32779, 32780; MetaNetX MNXR96819.
- ATP [cytosol] + Co2+ [periplasm] + H2O [cytosol] -> ADP [cytosol] + Co2+ [cytosol] + H+ [cytosol] + Phosphate [cytosol]. Cobalt II transport via ABC system periplasm I, encoded by k141_132_5 or k141_151_25 or k141_62_130. Rhea 32779, 32780; MetaNetX MNXR96862.
- Co2+ [cytosol] + H+ [periplasm] -> Co2+ [periplasm] + H+ [cytosol]. Cobalt (Co+2) transport out via proton antiport (periplasm), encoded by k141_108_58. MetaNetX MNXR96820.
- ATP [cytosol] + H2O [cytosol] + Potassium [periplasm] -> ADP [cytosol] + H+ [cytosol] + Potassium [cytosol] + Phosphate [cytosol]. Potassium ABC transporter (periplasm) (EC 3.6.3.10, 3.6.3.12), encoded by (k141_11_10 and k141_11_9) or (k141_11_10 and k141_11_8 and k141_11_9) or (k141_11_10 and k141_11_6 and k141_11_8 and k141_11_9). Rhea 16777, 16778; MetaNetX MNXR100657.
- H+ [periplasm] + Potassium [cytosol] -> H+ [cytosol] + Potassium [periplasm]. Potassium transport out via proton antiport (periplasm), encoded by k141_124_76 or k141_147_127 or k141_155_24 or k141_46_21 or k141_56_123. Rhea 29467, 29468; MetaNetX MNXR100939.
- H+ [periplasm] + Potassium [periplasm] -> H+ [cytosol] + Potassium [cytosol]. Potassium transport in via proton symport (periplasm), encoded by k141_147_82 or k141_155_33 or (k141_155_33 and k141_155_34). Rhea 28490, 28491; MetaNetX MNXR100951.
- H+ [periplasm] + Manganese [cytosol] -> H+ [cytosol] + Manganese [periplasm]. Manganese (Mn+2) transport out via proton antiport (periplasm), encoded by k141_108_58. MetaNetX MNXR101669.
- ATP [cytosol] + H2O [cytosol] + Manganese [periplasm] -> ADP [cytosol] + H+ [cytosol] + Manganese [cytosol] + Phosphate [cytosol]. Manganese Mn2 transport via ABC system periplasm (EC 3.6.3.35), encoded by k141_108_70 or k141_128_58. Rhea 17365, 17366; MetaNetX MNXR101680.
- ATP [cytosol] + H2O [cytosol] + Nickel [cytosol] -> ADP [cytosol] + H+ [cytosol] + Nickel [periplasm] + Phosphate [cytosol]. Nickle (Ni+2) ABC transporter (periplasm) (EC 3.6.3.24), encoded by k141_147_189. Rhea 15557, 15558; MetaNetX MNXR101955.
- ATP [cytosol] + H2O [cytosol] + Nickel [periplasm] -> ADP [cytosol] + H+ [cytosol] + Nickel [cytosol] + Phosphate [cytosol]. Nickel transport via ABC system (uptake, periplasm) (EC 3.6.3.24), encoded by k141_62_130. Rhea 15557, 15558; MetaNetX MNXR101959.
- H+ [periplasm] + Nickel [cytosol] -> H+ [cytosol] + Nickel [periplasm]. Nickle (Ni+2) transport out via proton antiport (periplasm), encoded by k141_108_58. MetaNetX MNXR101956.
- ATP [cytosol] + H2O [cytosol] + Zinc [cytosol] -> ADP [cytosol] + H+ [cytosol] + Phosphate [cytosol] + Zinc [periplasm]. Zinc (Zn+2) ABC transporter, efflux (periplasm) (EC 3.6.3.5), encoded by k141_147_189. Rhea 20621, 20622; MetaNetX MNXR105277.
- ATP [cytosol] + H2O [cytosol] + Zinc [periplasm] -> ADP [cytosol] + H+ [cytosol] + Phosphate [cytosol] + Zinc [cytosol]. Zinc (Zn+2) transport via ABC system (periplasm) (EC 3.6.3.5), encoded by k141_108_70 or (k141_108_70 and k141_128_58) or (k141_108_69 and k141_108_70 and k141_128_58). Rhea 29795, 29796; MetaNetX MNXR105281.
- H+ [periplasm] + Zinc [cytosol] -> H+ [cytosol] + Zinc [periplasm]. Zinc (Zn+2) transport out via proton antiport (periplasm), encoded by k141_108_58. Rhea 28839, 28840; MetaNetX MNXR105278.